One subsystem of Lactobacillus crispatus strain UMNLC25 (Tjmoutinho/Lactobacillus), a genome-scale metabolic model of Lactobacillus crispatus: 3 reactions and 3 genes.
The model file names no subsystems; reactions are grouped by the subsystem or pathway that their identifiers have in BiGG, VMH, KEGG or MetaCyc, so a group may be only a fragment of its pathway.

reaction | equation | compartment | EC | gene rule | PMID
glutamate racemase | L-Glutamate <-> D-Glutamate | cytosol | 5.1.1.3 | 47770__SBML_DOTXSBML_DOT__peg_._553 or 47770__SBML_DOTXSBML_DOT__peg_._2006 | -
UDP-N-acetylmuramoyl-L-alanine:D-glutamate ligase(ADP-forming) | ATP + D-Glutamate + UDP-N-acetylmuramoyl-L-alanine -> ADP + Phosphate + H+ + UDP-N-acetylmuramoyl-L-alanyl-D-glutamate | cytosol | 6.3.2.9 | 47770__SBML_DOTXSBML_DOT__peg_._1961 | -
UDP-N-acetylmuramate:L-alanine ligase (ADP-forming) | ATP + L-Alanine + UDP-MurNAc -> ADP + Phosphate + H+ + UDP-N-acetylmuramoyl-L-alanine | cytosol | 6.3.2.8 | - | -

Subsystem: D-Glutamine and D-glutamate metabolism